One subsystem of Lactobacillus plantarum strain RI-514 (Tjmoutinho/Lactobacillus), a genome-scale metabolic model of Lactiplantibacillus plantarum: 7 reactions and 6 genes.
The model file names no subsystems; reactions are grouped by the subsystem or pathway that their identifiers have in BiGG, VMH, KEGG or MetaCyc, so a group may be only a fragment of its pathway.

- H2O + NAD + 3-Methylsalicylaldehyde ⇌ NADH + 2 H+ + 3-Methylsalicylate in the cytosol. rxn04723 (EC 1.2.1.-), encoded by 1590_._383_._peg_._1690.
- NAD + (2-Naphthyl)methanol ⇌ NADH + H+ + 2-Naphthaldehyde in the cytosol. (2-naphthyl)methanol:NAD+ oxidoreductase (EC 1.1.1.1), encoded by 1590_._383_._peg_._1612 or 1590_._383_._peg_._2571 or 1590_._383_._peg_._2872 or 1590_._383_._peg_._513 or 1590_._383_._peg_._555.
- H2O + NAD + 2-Naphthaldehyde ⇌ NADH + 2 H+ + 2-Naphthoic acid in the cytosol. rxn04737 (EC 1.2.1.-), encoded by 1590_._383_._peg_._1690.
- H2O + NAD + Salicylaldehyde ⇌ NADH + 2 H+ + SALC in the cytosol. salicylaldehyde:NAD+ oxidoreductase (EC 1.2.1.-, 1.2.1.65), encoded by 1590_._383_._peg_._1690.
- NAD + 1-Naphthalenemethanol ⇌ NADH + H+ + 1-Naphthaldehyde in the cytosol. 1-hydroxymethylnaphthalene:NAD+ oxidoreductase (EC 1.1.1.1), encoded by 1590_._383_._peg_._1612 or 1590_._383_._peg_._2571 or 1590_._383_._peg_._2872 or 1590_._383_._peg_._513 or 1590_._383_._peg_._555.
- H2O + NAD + 1-Naphthaldehyde ⇌ NADH + 2 H+ + 1-Naphthoic acid in the cytosol. rxn04727 (EC 1.2.1.-), encoded by 1590_._383_._peg_._1690.
- H2O + NAD + 4-Hydroxymethylsalicylaldehyde ⇌ NADH + 2 H+ + 4-Hydroxymethylsalicylate in the cytosol. rxn04744 (EC 1.2.1.-), encoded by 1590_._383_._peg_._1690.

Subsystem: Naphthalene degradation